One subsystem of EMBL GEMs Lactobacillus gastricus DSM 16045, a genome-scale metabolic model of Lactobacillus gastricus DSM 16045: 3 reactions and 2 genes.
The model file names no subsystems; reactions are grouped by the subsystem or pathway that their identifiers have in BiGG, VMH, KEGG or MetaCyc, so a group may be only a fragment of its pathway.

reaction | equation | compartment | EC | gene rule | PMID
L-2,3,4,5-tetrahydrodipicolinate N2-acetyltransferase | Acetyl-CoA + H2O + 2,3,4,5-Tetrahydrodipicolinate => Coenzyme A + N-Acetyl-L-2-amino-6-oxopimelate | cytosol | 2.3.1.89 | WP_056937787.1 | -
E N-acetyl-L,L-diaminopimelate aminotransferase | L-Glutamate + N-Acetyl-L-2-amino-6-oxopimelate <=> 2-Oxoglutarate + N6-Acetyl-LL-2,6-diaminoheptanedioate | cytosol | 2.6.1.- | - | -
N-acetyl-L,L-diaminopimelate deacetylase | H2O + N6-Acetyl-LL-2,6-diaminoheptanedioate <=> LL-2,6-Diaminoheptanedioate + Acetate | cytosol | 3.5.1.47 | WP_056937545.1 | -

Genes: WP_056937545.1, WP_056937787.1

Subsystem: Lysine biosynthesis